Carbohydrates and related molecules in Virgibacillus massiliensis Vm 5
Subsystem of EMBL GEMs Virgibacillus massiliensis Vm 5, a genome-scale metabolic model of Virgibacillus massiliensis Vm 5. It holds 19 reactions and 16 genes.
The model file names no subsystems; reactions are grouped by the subsystem or pathway that their identifiers have in BiGG, VMH, KEGG or MetaCyc, so a group may be only a fragment of its pathway.

1. Aldehyde dehydrogenase  propanal  NAD
   H2O + NAD+ + Propanal -> 2 H+ + NADH + Propionate (n-C3:0)  (cytosol)
   Genes: WP_021289152.1 or WP_038241577.1

2. Aldehyde dehydrogenase  aminoacetaldehyde  NAD
   H2O + NAD+ + Aminoacetaldehyde -> Glycine + H+ + NADH  (cytosol)
   Genes: WP_021289152.1 or WP_038241577.1

3. Aldehyde dehydrogenase  hexanal  NAD, EC 1.2.1.3, 1.2.1.36, 1.2.1.48
   H2O + NAD+ + Hexanal -> 2 H+ + Hexanoate (n-C6:0) + NADH  (cytosol)
   Genes: WP_021289152.1 or WP_038241577.1

4. Arabinose reductase, EC 1.1.1.2, 1.1.1.21
   L-Arabinose + H+ + NADPH <-> NADP+ + L Arabinitol  (cytosol)
   Genes: WP_038244966.1

5. Beta glucosidase  cellobiose, EC 3.2.1.21, 3.2.1.74
   H2O + Cellobiose -> 2 D-Glucose  (extracellular space)
   Genes: WP_021289373.1

6. Beta glucosidase  methyl alpha D glucoside, EC 3.2.1.21
   H2O + Alpha Methyl D glucoside -> D-Glucose + Methanol  (extracellular space)
   Genes: WP_021289373.1

7. Beta glucosidase, EC 3.2.1.21
   H2O + Beta Methylglucoside -> D-Glucose + Methanol  (extracellular space)
   Genes: WP_021289373.1

8. FORAMD, EC 3.5.1.49
   H2O + Formamide -> Formate + Ammonium  (cytosol)

9. Galactarate dehydratase, EC 4.2.1.42
   D Galactarate -> H2O + 5 Dehydro 4 deoxy D glucarate  (cytosol)
   Genes: WP_021290451.1

10. 5 dehydro 4 deoxyglucarate aldolase, EC 4.1.2.20
   5 Dehydro 4 deoxy D glucarate -> Pyruvate + 2 Hydroxy 3 oxopropanoate  (cytosol)

11. 2 hydroxy 3 oxopropionate reductase  NAD, EC 1.1.1, 1.1.1.60
   (R)-Glycerate + NAD+ <-> H+ + NADH + 2 Hydroxy 3 oxopropanoate  (cytosol)
   Genes: WP_021288640.1

12. Glucarate dehydratase, EC 4.2.1.40
   D-Glucarate -> H2O + 5 Dehydro 4 deoxy D glucarate  (cytosol)
   Genes: WP_021290449.1

13. Gluconokinase, EC 2.7.1.12
   ATP + D Gluconate -> 6-Phospho-D-gluconate + ADP + H+  (cytosol)
   Genes: WP_021289943.1

14. Inositol catabolic reactions  lumped
   ATP + 2-Inosose -> ADP + Dihydroxyacetone phosphate + 2 H+ + Malonate semialdehyde  (cytosol)

15. Alpha N arabinofuranosidase
   3 H2O + Alpha L Arabinan -> 3 L-Arabinose  (extracellular space)
   Genes: WP_038242367.1 or WP_038242368.1

16. Methyl cis aconitase
   2-Methylcitrate <-> Methylisocitrate  (cytosol)
   Genes: WP_038247383.1

17. Salicin 6 phosphate glucohydrolase, EC 3.2.1.86
   H2O + Salicin 6-phosphate -> D-Glucose 6-phosphate + 2 Hydroxymethyl phenol  (cytosol)
   Genes: WP_021289373.1 or WP_021290238.1

18. Succinate dehydrogenase
   FADH2 [cytosol] + 2 H+ [extracellular space] + Menaquinone 7 [cytosol] -> FAD [cytosol] + 2 H+ [cytosol] + Menaquinol 7 [cytosol]
   Genes: WP_021290940.1 and WP_021290941.1 and WP_081674747.1

19. Tartrate decarboxylase, EC 4.1.1.73
   H+ + L-tartrate -> CO2 + (R)-Glycerate  (cytosol)
   Genes: WP_051170074.1